One subsystem of Path2Models BMID000000141895, a genome-scale metabolic model of Acinetobacter baumannii (strain 1656-2): 7 reactions and 5 genes.
The model assigns no subsystems; reactions are grouped by the KEGG pathway of their KEGG reaction, so a group may be only a fragment of its pathway. Arrows are two-way because the pipeline did not curate directions.

- H(+) + 3-phospho-D-glycerate + ADP <=> D-glycerate + ATP in the intracellular. ATP:(R)-glycerate 3-phosphotransferase (EC 2.7.1.31), encoded by ABK1_2942. KEGG R01514.
- a 1,2-diacylglycerol-3-phosphate + CoA <=> 1-acyl-sn-glycerol 3-phosphate + acyl-CoA in the intracellular. acyl-CoA:1-acyl-sn-glycerol-3-phosphate 2-O-acyltransferase (EC 2.3.1.51), encoded by ABK1_3243. KEGG R02241.
- CoA + 1-acyl-sn-glycerol 3-phosphate <=> acyl-CoA + sn-glycerol 3-phosphate(2-) in the intracellular. acyl-CoA:sn-glycerol-3-phosphate 1-O-acyltransferase (EC 2.3.1.15), encoded by ABK1_3339. KEGG R00851.
- H(+) + sn-glycerol 3-phosphate(2-) + ADP <=> ATP + alditol in the intracellular. ATP:glycerol 3-phosphotransferase (EC 2.7.1.30), encoded by ABK1_2969. KEGG R00847.
- H2O + sn-glycerol 3-phosphate(2-) <=> alditol + phosphate in the intracellular. sn-glycerol-3-phosphate phosphohydrolase (EC 3.1.3.21), encoded by ABK1_2969. KEGG R00841.
- H(+) + a 1,2-diacylglycerol-3-phosphate + ADP <=> ATP + 1,2-diacyl-sn-glycerol in the intracellular. ATP:1,2-diacylglycerol 3-phosphotransferase (EC 2.7.1.107), encoded by ABK1_2961. KEGG R02240.
- 1,2-diacyl-sn-glycerol + phosphate <=> a 1,2-diacylglycerol-3-phosphate + H2O in the intracellular. 1,2-diacyl-sn-glycerol 3-phosphate phosphohydrolase (EC 3.1.3.4, 3.1.3.81), encoded by ABK1_2961. KEGG R02239.

Genes: ABK1_2942, ABK1_3243, ABK1_3339, ABK1_2969, ABK1_2961

Subsystem: Glycerolipid metabolism